E_coli_iJO1366_cytosolic_SCC (ankueken/SCC): Citric Acid Cycle
Organism: Escherichia coli str. K-12 substr. MG1655
21 reactions and 22 genes.

- Citrate -> cis-Aconitate + H2O in the cytosol. aconitase (half-reaction A, Citrate hydro-lyase) (EC 4.2.1.3), encoded by acnB or acnA.
- cis-Aconitate + H2O -> Citrate in the cytosol. aconitase (half-reaction A, Citrate hydro-lyase) (EC 4.2.1.3), encoded by acnB or acnA.
- Citrate -> Acetate + Oxaloacetate in the cytosol. Citrate lyase (EC 4.1.3.6), encoded by (citF and citE and citD) and citX.
- Acetyl-CoA + H2O + Oxaloacetate -> Citrate + Coenzyme A + H+ in the cytosol. citrate synthase (EC 2.3.3.1, 2.3.3.16, 2.3.3.3), encoded by gltA.
- H+ + Nicotinamide adenine dinucleotide - reduced + Oxaloacetate -> L-Malate + Nicotinamide adenine dinucleotide in the cytosol. malate dehydrogenase (EC 1.1.1.37), encoded by mdh.
- L-Malate -> Fumarate + H2O in the cytosol. fumarase (EC 4.2.1.2), encoded by fumA or fumB or fumC.
- Fumarate + Menaquinol 8 -> Menaquinone 8 + Succinate in the cytosol. fumarate reductase (EC 1.3.99.1), encoded by frdD and frdC and frdB and frdA.
- L-Malate + Menaquinone 8 -> Menaquinol 8 + Oxaloacetate in the cytosol. Malate dehydrogenase (menaquinone 8 as acceptor) (EC 1.1.99.16), encoded by mqo.
- Hydrogen peroxide + Oxaloacetate -> L-Malate + O2 in the cytosol. malate oxidase (EC 1.1.3.3), no gene assigned.
- L-Malate + Nicotinamide adenine dinucleotide -> H+ + Nicotinamide adenine dinucleotide - reduced + Oxaloacetate in the cytosol. malate dehydrogenase (EC 1.1.1.37), encoded by mdh.
- L-Malate + Ubiquinone-8 -> Oxaloacetate + Ubiquinol-8 in the cytosol. Malate dehydrogenase (ubiquinone 8 as acceptor) (EC 1.1.99.16), encoded by mqo.
- L-Malate + O2 -> Hydrogen peroxide + Oxaloacetate in the cytosol. malate oxidase (EC 1.1.3.3), no gene assigned.
- ATP + Coenzyme A + Succinate -> ADP + Phosphate + Succinyl-CoA in the cytosol. succinyl-CoA synthetase (ADP-forming) (EC 6.2.1.5), encoded by sucC and sucD.
- ADP + Phosphate + Succinyl-CoA -> ATP + Coenzyme A + Succinate in the cytosol. succinyl-CoA synthetase (ADP-forming) (EC 6.2.1.5), encoded by sucC and sucD.
- 2-Demethylmenaquinol 8 + Fumarate -> 2-Demethylmenaquinone 8 + Succinate in the cytosol. fumarate reductase (EC 1.3.99.1), encoded by frdD and frdC and frdB and frdA.
- Fumarate + H2O -> L-Malate in the cytosol. fumarase (EC 4.2.1.2), encoded by fumA or fumB or fumC.
- cis-Aconitate + H2O -> Isocitrate in the cytosol. aconitase (half-reaction B, Isocitrate hydro-lyase) (EC 4.2.1.3), encoded by acnB or acnA.
- Isocitrate -> cis-Aconitate + H2O in the cytosol. aconitase (half-reaction B, Isocitrate hydro-lyase) (EC 4.2.1.3), encoded by acnB or acnA.
- Isocitrate + Nicotinamide adenine dinucleotide phosphate -> 2-Oxoglutarate + CO2 + Nicotinamide adenine dinucleotide phosphate - reduced in the cytosol. isocitrate dehydrogenase (NADP) (EC 1.1.1.42), encoded by icd.
- 2-Oxoglutarate + Coenzyme A + Nicotinamide adenine dinucleotide -> CO2 + Nicotinamide adenine dinucleotide - reduced + Succinyl-CoA in the cytosol. 2-Oxogluterate dehydrogenase (EC 1.2.1.52, 1.2.4.2, 1.8.1.4), encoded by lpd and sucA and sucB.
- 2-Oxoglutarate + CO2 + Nicotinamide adenine dinucleotide phosphate - reduced -> Isocitrate + Nicotinamide adenine dinucleotide phosphate in the cytosol. isocitrate dehydrogenase (NADP) (EC 1.1.1.42), encoded by icd.